Arginine and proline metabolism - Lacticaseibacillus paracasei N1115
KEGG pathway lpq00330
Organism: Lacticaseibacillus paracasei N1115 (Prokaryotes > Bacteria > Bacilli > Lacticaseibacillus)
The steps and any description are KEGG's general ones. This genome's genes are matched to them by orthology.
Class: Metabolism > Amino acid metabolism

## Proline biosynthesis, glutamate => proline (module M00015, complete in this genome)
1) L-Glutamate => L-Glutamyl 5-phosphate. ATP + L-Glutamate <=> ADP + L-Glutamyl 5-phosphate (R00239, EC 2.7.2.11). Catalysed by glutamate 5-kinase: AF91_11665.
2) L-Glutamyl 5-phosphate => L-Glutamate 5-semialdehyde. L-Glutamate 5-semialdehyde + Orthophosphate + NADP+ <=> L-Glutamyl 5-phosphate + NADPH + H+ (R03313, EC 1.2.1.41). Catalysed by glutamate-5-semialdehyde dehydrogenase: proA (AF91_11660).
3) L-Glutamate 5-semialdehyde <=> (S)-1-Pyrroline-5-carboxylate. L-Glutamate 5-semialdehyde <=> (S)-1-Pyrroline-5-carboxylate + H2O (R03314). Non-enzymatic.
4) (S)-1-Pyrroline-5-carboxylate <=> L-Proline. L-Proline + NADP+ <=> (S)-1-Pyrroline-5-carboxylate + NADPH + H+ (R01251, EC 1.5.1.2). Catalysed by pyrroline-5-carboxylate reductase: AF91_04835.

## Further reactions
  (S)-1-Pyrroline-5-carboxylate <=> L-Proline. L-Proline + NAD+ <=> (S)-1-Pyrroline-5-carboxylate + NADH + H+ (R01248, EC 1.5.1.2). Catalysed by pyrroline-5-carboxylate reductase: AF91_04835.
  L-Ornithine => Putrescine. L-Ornithine <=> Putrescine + CO2 (R00670, EC 4.1.1.17). Catalysed by ornithine decarboxylase: AF91_05615.
  4-Guanidinobutanamide => 4-Guanidinobutanoate. 4-Guanidinobutanamide + H2O <=> 4-Guanidinobutanoate + Ammonia (R03180, EC 3.5.1.4). Catalysed by amidase: AF91_11325.
  L-1-Pyrroline-3-hydroxy-5-carboxylate => Hydroxyproline. Hydroxyproline + NAD+ <=> L-1-Pyrroline-3-hydroxy-5-carboxylate + NADH + H+ (R03291, EC 1.5.1.2). Catalysed by pyrroline-5-carboxylate reductase: AF91_04835.
  L-1-Pyrroline-3-hydroxy-5-carboxylate => Hydroxyproline. Hydroxyproline + NADP+ <=> L-1-Pyrroline-3-hydroxy-5-carboxylate + NADPH + H+ (R03293, EC 1.5.1.2). Catalysed by pyrroline-5-carboxylate reductase: AF91_04835.
  Peptide => L-Proline. Peptide + H2O <=> L-Proline + Peptide (R00135, EC 3.4.11.5). Catalysed by proline iminopeptidase: AF91_10440, AF91_03860, AF91_12920.

## Modules complete in this genome
  Proline biosynthesis, glutamate => proline (M00015)
